One subsystem of M11_S154.asm1 (Gibbons-Lab/2023_cdiff_venturelli), a genome-scale metabolic model of an organism or community that the file does not name: 6 reactions and 9 genes.
The model file names no subsystems; reactions are grouped by the subsystem or pathway that their identifiers have in BiGG, VMH, KEGG or MetaCyc, so a group may be only a fragment of its pathway.

1. ALAS
   Glycine + H+ + Succinyl-CoA <-> 5-Amino-4-oxopentanoate + CO2 + Coenzyme A  (cytosol)

2. CHOLD3
   Choline + Nicotinamide adenine dinucleotide phosphate -> Betaine aldehyde + H+ + Nicotinamide adenine dinucleotide phosphate - reduced  (cytosol)
   Genes: M11_S154_k141_122_97 or M11_S154_k141_49_172

3. Glycine-cleavage complex, EC 1.4.4.2
   Glycine + H+ + Lipoylprotein S2X -> S Aminomethyldihydrolipoylprotein CH6NS2X + CO2  (cytosol)
   Genes: M11_S154_k141_69_3 and M11_S154_k141_69_4

4. SERDA
   L-Serine -> 2-aminoprop-2-enoate + H2O + H+  (cytosol)
   Genes: M11_S154_k141_51_140

5. APDH
   2-aminoprop-2-enoate + H2O + H+ -> Ammonium + Pyruvate  (cytosol)

6. Serine racemase, EC 5.1.1.10, 5.1.1.18
   L-Serine <-> D-Serine  (cytosol)
   Genes: M11_S154_k141_122_47 or M11_S154_k141_49_298 or M11_S154_k141_69_33 or M11_S154_k141_71_34

Genes: M11_S154_k141_122_97, M11_S154_k141_49_172, M11_S154_k141_69_3, M11_S154_k141_69_4, M11_S154_k141_51_140, M11_S154_k141_122_47, M11_S154_k141_49_298, M11_S154_k141_69_33, M11_S154_k141_71_34

Subsystem: Glycine, serine and threonine metabolism